Pathway: Biosynthesis of cofactors - Aeromonas media (part 1 of 2)
KEGG pathway amed01240
Organism: Aeromonas media (Prokaryotes > Bacteria > other Gammaproteobacteria > Aeromonas)
Derived from the reference map by orthology, which does not show that the pathway is active here.
Only part of this genome's gene assignments is listed here.
Class: Pathway map

Heme biosynthesis, plants and bacteria, glutamate => heme (module M00121, complete in this genome)
Step 1: L-Glutamate => L-Glutamyl-tRNA(Glu). tRNA(Glu) + L-Glutamate + ATP <=> L-Glutamyl-tRNA(Glu) + Diphosphate + AMP (R05578, EC 6.1.1.17). Catalysed by glutamyl-tRNA synthetase: B224_0668.
Step 2: L-Glutamyl-tRNA(Glu) => (S)-4-Amino-5-oxopentanoate. L-Glutamyl-tRNA(Glu) + NADPH + H+ <=> (S)-4-Amino-5-oxopentanoate + tRNA(Glu) + NADP+ (R04109, EC 1.2.1.70). Catalysed by glutamyl-tRNA reductase: B224_1042.
Step 3: (S)-4-Amino-5-oxopentanoate => 5-Aminolevulinate. 5-Aminolevulinate <=> (S)-4-Amino-5-oxopentanoate (R02272, EC 5.4.3.8). Catalysed by glutamate-1-semialdehyde 2,1-aminomutase: B224_0513.
Step 4: 5-Aminolevulinate => Porphobilinogen. 2 5-Aminolevulinate <=> Porphobilinogen + 2 H2O (R00036, EC 4.2.1.24). Catalysed by porphobilinogen synthase: B224_5595.
Step 5: Porphobilinogen => Hydroxymethylbilane. 4 Porphobilinogen + H2O <=> Hydroxymethylbilane + 4 Ammonia (R00084, EC 2.5.1.61). Catalysed by hydroxymethylbilane synthase: B224_5962.
Step 6: Hydroxymethylbilane => Uroporphyrinogen III. Hydroxymethylbilane <=> Uroporphyrinogen III + H2O (R03165, EC 4.2.1.75). Catalysed by uroporphyrinogen-III synthase: B224_5964.
Step 7: Uroporphyrinogen III => Coproporphyrinogen III. Uroporphyrinogen III <=> Coproporphyrinogen III + 4 CO2 (R03197, EC 4.1.1.37). Catalysed by uroporphyrinogen decarboxylase: B224_0359.
Step 8: Coproporphyrinogen III => Protoporphyrinogen IX. Coproporphyrinogen III + Oxygen <=> Protoporphyrinogen IX + 2 CO2 + 2 H2O (R03220, EC 1.3.3.3). Catalysed by coproporphyrinogen III oxidase: B224_5489. Alternatively: Coproporphyrinogen III + 2 S-Adenosyl-L-methionine <=> Protoporphyrinogen IX + 2 CO2 + 2 L-Methionine + 2 5'-Deoxyadenosine (R06895, EC 1.3.98.3). Catalysed by oxygen-independent coproporphyrinogen III oxidase: B224_5496.
Step 9: Protoporphyrinogen IX => Protoporphyrin. Protoporphyrinogen IX + 3 Quinone <=> Protoporphyrin + 3 Hydroquinone (R09489, EC 1.3.5.3). Catalysed by menaquinone-dependent protoporphyrinogen oxidase: B224_5680.
Step 10: Protoporphyrin => Heme. Reaction R00310.

Menaquinone biosynthesis, chorismate (+ polyprenyl-PP) => menaquinol (module M00116, complete in this genome)
Step 1: Chorismate <=> Isochorismate (R01717, EC 5.4.4.2). Catalysed by menaquinone-specific isochorismate synthase: B224_4841.
Step 2: Isochorismate => 2-Succinyl-5-enolpyruvyl-6-hydroxy-3-cyclohexene-1-carboxylate. Isochorismate + 2-Oxoglutarate <=> 2-Succinyl-5-enolpyruvyl-6-hydroxy-3-cyclohexene-1-carboxylate + CO2 (R08165, EC 2.2.1.9). Catalysed by 2-succinyl-5-enolpyruvyl-6-hydroxy-3-cyclohexene-1-carboxylate synthase: B224_4842.
Step 3: 2-Succinyl-5-enolpyruvyl-6-hydroxy-3-cyclohexene-1-carboxylate => (1R,6R)-6-Hydroxy-2-succinylcyclohexa-2,4-diene-1-carboxylate. 2-Succinyl-5-enolpyruvyl-6-hydroxy-3-cyclohexene-1-carboxylate <=> (1R,6R)-6-Hydroxy-2-succinylcyclohexa-2,4-diene-1-carboxylate + Pyruvate (R08166, EC 4.2.99.20). Catalysed by 2-succinyl-6-hydroxy-2,4-cyclohexadiene-1-carboxylate synthase: B224_4844.
Step 4: (1R,6R)-6-Hydroxy-2-succinylcyclohexa-2,4-diene-1-carboxylate => 2-Succinylbenzoate. 2-Succinylbenzoate + H2O <=> (1R,6R)-6-Hydroxy-2-succinylcyclohexa-2,4-diene-1-carboxylate (R04031, EC 4.2.1.113). Catalysed by o-succinylbenzoate synthase: B224_4847.
Step 5: 2-Succinylbenzoate => 2-Succinylbenzoyl-CoA. ATP + 2-Succinylbenzoate + CoA <=> AMP + Diphosphate + 2-Succinylbenzoyl-CoA (R04030, EC 6.2.1.26). Catalysed by o-succinylbenzoate---CoA ligase: B224_4849.
Step 6: 2-Succinylbenzoyl-CoA => 1,4-Dihydroxy-2-naphthoyl-CoA. 2-Succinylbenzoyl-CoA <=> 1,4-Dihydroxy-2-naphthoyl-CoA + H2O (R07263, EC 4.1.3.36). Catalysed by naphthoate synthase: B224_4846.
Step 7: 1,4-Dihydroxy-2-naphthoyl-CoA => 1,4-Dihydroxy-2-naphthoate. 1,4-Dihydroxy-2-naphthoyl-CoA + H2O <=> 1,4-Dihydroxy-2-naphthoate + CoA (R07262, EC 3.1.2.28). Catalysed by 1,4-dihydroxy-2-naphthoyl-CoA hydrolase: B224_2867.
Step 8: 1,4-Dihydroxy-2-naphthoate + all-trans-Polyprenyl diphosphate => Demethylmenaquinol. all-trans-Polyprenyl diphosphate + 1,4-Dihydroxy-2-naphthoate <=> Demethylmenaquinol + Diphosphate + CO2 (R10757, EC 2.5.1.74). Catalysed by 1,4-dihydroxy-2-naphthoate polyprenyltransferase: B224_4840.
Step 9: Demethylmenaquinol => Menaquinol. Demethylmenaquinol + S-Adenosyl-L-methionine <=> Menaquinol + S-Adenosyl-L-homocysteine (R09736, EC 2.1.1.163). Catalysed by demethylmenaquinone methyltransferase / 2-methoxy-6-polyprenyl-1,4-benzoquinol methylase: B224_5585.

Ubiquinone biosynthesis, prokaryotes, chorismate (+ polyprenyl-PP) => ubiquinol (module M00117, complete in this genome)
Step 1: Chorismate <=> 4-Hydroxybenzoate. 4-Hydroxybenzoate + Pyruvate <=> Chorismate (R01302, EC 4.1.3.40). Catalysed by chorismate lyase: B224_5712.
Step 2: 4-Hydroxybenzoate + all-trans-Polyprenyl diphosphate => 4-Hydroxy-3-polyprenylbenzoate. all-trans-Polyprenyl diphosphate + 4-Hydroxybenzoate <=> 4-Hydroxy-3-polyprenylbenzoate + Diphosphate (R05000, EC 2.5.1.39). Catalysed by 4-hydroxybenzoate polyprenyltransferase: B224_5713.
Step 3: 4-Hydroxy-3-polyprenylbenzoate => 2-Polyprenylphenol. 2-Polyprenylphenol + CO2 <=> 4-Hydroxy-3-polyprenylbenzoate (R04985, EC 4.1.1.98). Catalysed by 4-hydroxy-3-polyprenylbenzoate decarboxylase: B224_5609; flavin prenyltransferase: B224_0477.
Step 4: 2-Polyprenylphenol => 2-Polyprenyl-6-hydroxyphenol. 2-Polyprenylphenol + NADPH + H+ + Oxygen <=> 2-Polyprenyl-6-hydroxyphenol + NADP+ + H2O (R08768, EC 1.14.13.240). Catalysed by 2-polyprenylphenol 6-hydroxylase: B224_2832.
Step 5: 2-Polyprenyl-6-hydroxyphenol => 2-Polyprenyl-6-methoxyphenol. 2-Polyprenyl-6-hydroxyphenol + S-Adenosyl-L-methionine <=> 2-Polyprenyl-6-methoxyphenol + S-Adenosyl-L-homocysteine (R08769, EC 2.1.1.222). Catalysed by 2-polyprenyl-6-hydroxyphenyl methylase / 3-demethylubiquinone-9 3-methyltransferase: B224_2382.
Step 6: 2-Polyprenyl-6-methoxyphenol => 2-Methoxy-6-all-trans-polyprenyl-1,4-benzoquinol. 2-Polyprenyl-6-methoxyphenol + Oxygen <=> 2-Methoxy-6-all-trans-polyprenyl-1,4-benzoquinol + H2O (R12658, EC 1.14.13.-). Catalysed by 2-octaprenyl-6-methoxyphenol hydroxylase: B224_2834.
Step 7: 2-Methoxy-6-all-trans-polyprenyl-1,4-benzoquinol => 5-Methoxy-2-methyl-3-(all-trans-polyprenyl)benzene-1,4-diol. S-Adenosyl-L-methionine + 2-Methoxy-6-all-trans-polyprenyl-1,4-benzoquinol <=> S-Adenosyl-L-homocysteine + 5-Methoxy-2-methyl-3-(all-trans-polyprenyl)benzene-1,4-diol (R09737, EC 2.1.1.201). Catalysed by demethylmenaquinone methyltransferase / 2-methoxy-6-polyprenyl-1,4-benzoquinol methylase: B224_5585.
Step 8: 5-Methoxy-2-methyl-3-(all-trans-polyprenyl)benzene-1,4-diol => 3-Demethylubiquinol. 5-Methoxy-2-methyl-3-(all-trans-polyprenyl)benzene-1,4-diol + Reduced acceptor + Oxygen <=> 3-Demethylubiquinol + Acceptor + H2O (R12067, EC 1.14.99.60). Catalysed by 3-demethoxyubiquinol 3-hydroxylase: B224_0968.
Step 9: 3-Demethylubiquinol => Ubiquinol. S-Adenosyl-L-methionine + 3-Demethylubiquinol <=> S-Adenosyl-L-homocysteine + Ubiquinol (R12657, EC 2.1.1.64). Catalysed by 2-polyprenyl-6-hydroxyphenyl methylase / 3-demethylubiquinone-9 3-methyltransferase: B224_2382.

Riboflavin biosynthesis, plants and bacteria, GTP => riboflavin/FMN/FAD (module M00125, complete in this genome)
Step 1: GTP => 2,5-Diamino-6-(5-phospho-D-ribosylamino)pyrimidin-4(3H)-one. GTP + 4 H2O <=> Formate + 2,5-Diamino-6-(5-phospho-D-ribosylamino)pyrimidin-4(3H)-one + 2 Orthophosphate (R00425, EC 3.5.4.25). Catalysed by GTP cyclohydrolase II: B224_1853; 3,4-dihydroxy 2-butanone 4-phosphate synthase / GTP cyclohydrolase II: B224_0822.
Step 2: 2,5-Diamino-6-(5-phospho-D-ribosylamino)pyrimidin-4(3H)-one => 5-Amino-6-(5'-phosphoribosylamino)uracil. 2,5-Diamino-6-(5-phospho-D-ribosylamino)pyrimidin-4(3H)-one + H2O <=> 5-Amino-6-(5'-phosphoribosylamino)uracil + Ammonia (R03459, EC 3.5.4.26). Catalysed by diaminohydroxyphosphoribosylaminopyrimidine deaminase / 5-amino-6-(5-phosphoribosylamino)uracil reductase: B224_0818.
Step 3: 5-Amino-6-(5'-phosphoribosylamino)uracil => 5-Amino-6-(5'-phospho-D-ribitylamino)uracil. 5-Amino-6-(5'-phospho-D-ribitylamino)uracil + NADP+ <=> 5-Amino-6-(5'-phosphoribosylamino)uracil + NADPH + H+ (R03458, EC 1.1.1.193). Catalysed by diaminohydroxyphosphoribosylaminopyrimidine deaminase / 5-amino-6-(5-phosphoribosylamino)uracil reductase: B224_0818.
Step 4: 5-Amino-6-(5'-phospho-D-ribitylamino)uracil => 5-Amino-6-(1-D-ribitylamino)uracil. 5-Amino-6-(5'-phospho-D-ribitylamino)uracil + H2O <=> 5-Amino-6-(1-D-ribitylamino)uracil + Orthophosphate (R07280, EC 3.1.3.104). Catalysed by FMN hydrolase / 5-amino-6-(5-phospho-D-ribitylamino)uracil phosphatase: B224_5949.
Step 5: New starting compound: D-Ribulose 5-phosphate => L-3,4-Dihydroxybutan-2-one 4-phosphate. D-Ribulose 5-phosphate <=> L-3,4-Dihydroxybutan-2-one 4-phosphate + Formate (R07281, EC 4.1.99.12). Catalysed by 3,4-dihydroxy 2-butanone 4-phosphate synthase: B224_3875; 3,4-dihydroxy 2-butanone 4-phosphate synthase / GTP cyclohydrolase II: B224_0822.
Step 6: 5-Amino-6-(1-D-ribitylamino)uracil + L-3,4-Dihydroxybutan-2-one 4-phosphate => 6,7-Dimethyl-8-(D-ribityl)lumazine. 5-Amino-6-(1-D-ribitylamino)uracil + L-3,4-Dihydroxybutan-2-one 4-phosphate <=> 6,7-Dimethyl-8-(D-ribityl)lumazine + 2 H2O + Orthophosphate (R04457, EC 2.5.1.78). Catalysed by 6,7-dimethyl-8-ribityllumazine synthase: B224_0824.
Step 7: 6,7-Dimethyl-8-(D-ribityl)lumazine => Riboflavin. Reaction R00066.
Step 8: Riboflavin => FMN. ATP + Riboflavin <=> ADP + FMN (R00549, EC 2.7.1.26). Catalysed by riboflavin kinase / FMN adenylyltransferase: B224_4554.
Step 9: FMN => FAD. ATP + FMN <=> Diphosphate + FAD (R00161, EC 2.7.7.2). Catalysed by riboflavin kinase / FMN adenylyltransferase: B224_4554.

Thiamine biosynthesis, prokaryotes, AIR (+ DXP/tyrosine) => TMP/TPP (module M00127, complete in this genome)
Step 1: Sulfur-carrier protein => Adenylyl-[sulfur-carrier protein]. Sulfur-carrier protein + ATP <=> Adenylyl-[sulfur-carrier protein] + Diphosphate (R07459, EC 2.7.7.73). Catalysed by sulfur carrier protein ThiS adenylyltransferase: B224_6005.
Step 2: Adenylyl-[sulfur-carrier protein] => Thiocarboxy-[sulfur-carrier protein]. [Enzyme]-S-sulfanylcysteine + Adenylyl-[sulfur-carrier protein] + Reduced acceptor <=> AMP + Thiocarboxy-[sulfur-carrier protein] + [Enzyme]-cysteine + Acceptor (R07461, EC 2.8.1.4). Catalysed by tRNA uracil 4-sulfurtransferase: B224_1425.
Step 3: New starting compound: L-Tyrosine => Iminoglycine. L-Tyrosine + S-Adenosyl-L-methionine + Reduced acceptor <=> Iminoglycine + 4-Cresol + 5'-Deoxyadenosine + L-Methionine + Acceptor (R10246, EC 4.1.99.19). Catalysed by 2-iminoacetate synthase: B224_6001.
Step 4: 1-Deoxy-D-xylulose 5-phosphate + Iminoglycine + Thiocarboxy-[sulfur-carrier protein] => 2-[(2R,5Z)-2-Carboxy-4-methylthiazol-5(2H)-ylidene]ethyl phosphate. 1-Deoxy-D-xylulose 5-phosphate + Iminoglycine + Thiocarboxy-[sulfur-carrier protein] <=> 2-[(2R,5Z)-2-Carboxy-4-methylthiazol-5(2H)-ylidene]ethyl phosphate + Sulfur-carrier protein + 2 H2O (R10247, EC 2.8.1.10). Catalysed by thiazole synthase: B224_6002.
Step 5: 2-[(2R,5Z)-2-Carboxy-4-methylthiazol-5(2H)-ylidene]ethyl phosphate => 2-(2-Carboxy-4-methylthiazol-5-yl)ethyl phosphate. Reaction R09977.
Step 6: New starting compound: Aminoimidazole ribotide => 4-Amino-2-methyl-5-(phosphooxymethyl)pyrimidine. Aminoimidazole ribotide + S-Adenosyl-L-methionine <=> 4-Amino-2-methyl-5-(phosphooxymethyl)pyrimidine + 5'-Deoxyadenosine + L-Methionine + Formate + CO (R03472, EC 4.1.99.17). Catalysed by phosphomethylpyrimidine synthase: B224_6007.
Step 7: 4-Amino-2-methyl-5-(phosphooxymethyl)pyrimidine => 4-Amino-5-hydroxymethyl-2-methylpyrimidine diphosphate. ATP + 4-Amino-2-methyl-5-(phosphooxymethyl)pyrimidine <=> ADP + 4-Amino-5-hydroxymethyl-2-methylpyrimidine diphosphate (R04509, EC 2.7.4.7). Catalysed by hydroxymethylpyrimidine kinase / phosphomethylpyrimidine kinase / thiamine-phosphate diphosphorylase: B224_6006.
Step 8: 4-Amino-5-hydroxymethyl-2-methylpyrimidine diphosphate + 2-(2-Carboxy-4-methylthiazol-5-yl)ethyl phosphate => Thiamin monophosphate. 4-Amino-5-hydroxymethyl-2-methylpyrimidine diphosphate + 2-(2-Carboxy-4-methylthiazol-5-yl)ethyl phosphate <=> Thiamin monophosphate + Diphosphate + CO2 (R10712, EC 2.5.1.3). Catalysed by hydroxymethylpyrimidine kinase / phosphomethylpyrimidine kinase / thiamine-phosphate diphosphorylase: B224_6006.
Step 9: Thiamin monophosphate => Thiamin diphosphate. ATP + Thiamin monophosphate <=> ADP + Thiamin diphosphate (R00617, EC 2.7.4.16). Catalysed by thiamine-monophosphate kinase: B224_0826.

Ubiquinone biosynthesis, O2-independent, prokaryotes, chorismate (+ polyprenyl-PP) => ubiquinol (module M00989, complete in this genome)
Step 1: Chorismate <=> 4-Hydroxybenzoate. Reaction R01302 (B224_5712), as in step 1 of module M00117.
Step 2: 4-Hydroxybenzoate + all-trans-Polyprenyl diphosphate => 4-Hydroxy-3-polyprenylbenzoate. Reaction R05000 (B224_5713), as in step 2 of module M00117.
Step 3: 4-Hydroxy-3-polyprenylbenzoate => 2-Polyprenylphenol. Reaction R04985 (B224_5609, B224_0477), as in step 3 of module M00117.
Step 4: 2-Polyprenylphenol => 2-Polyprenyl-6-hydroxyphenol. 2-Polyprenylphenol + Prephenate + Acceptor <=> 2-Polyprenyl-6-hydroxyphenol + Phenylpyruvate + CO2 + Reduced acceptor (R13439, EC 1.97.1.15). Catalysed by 2-(all-trans-polyprenyl)phenol 6-hydroxylase (prephenate) UbiU: B224_2791; 2-(all-trans-polyprenyl)phenol 6-hydroxylase (prephenate) UbiV: B224_2792.
Step 5: 2-Polyprenyl-6-hydroxyphenol => 2-Polyprenyl-6-methoxyphenol. Reaction R08769 (B224_2382), as in step 5 of module M00117.
Step 6: 2-Polyprenyl-6-methoxyphenol => 2-Methoxy-6-all-trans-polyprenyl-1,4-benzoquinol. 2-Polyprenyl-6-methoxyphenol + Prephenate + Acceptor <=> 2-Methoxy-6-all-trans-polyprenyl-1,4-benzoquinol + Phenylpyruvate + CO2 + Reduced acceptor (R13440, EC 1.97.1.15). Catalysed by 2-(all-trans-polyprenyl)phenol 6-hydroxylase (prephenate) UbiU: B224_2791; 2-(all-trans-polyprenyl)phenol 6-hydroxylase (prephenate) UbiV: B224_2792.
Step 7: 2-Methoxy-6-all-trans-polyprenyl-1,4-benzoquinol => 5-Methoxy-2-methyl-3-(all-trans-polyprenyl)benzene-1,4-diol. Reaction R09737 (B224_5585), as in step 7 of module M00117.
Step 8: 5-Methoxy-2-methyl-3-(all-trans-polyprenyl)benzene-1,4-diol => 3-Demethylubiquinol. 5-Methoxy-2-methyl-3-(all-trans-polyprenyl)benzene-1,4-diol + Prephenate + Acceptor <=> 3-Demethylubiquinol + Phenylpyruvate + CO2 + Reduced acceptor (R13441, EC 1.97.1.15). Catalysed by 2-(all-trans-polyprenyl)phenol 6-hydroxylase (prephenate) UbiU: B224_2791; 2-(all-trans-polyprenyl)phenol 6-hydroxylase (prephenate) UbiV: B224_2792.
Step 9: 3-Demethylubiquinol => Ubiquinol. Reaction R12657 (B224_2382), as in step 9 of module M00117.

Tetrahydrofolate biosynthesis, GTP => THF (module M00126, complete in this genome)
Step 1: GTP => Formamidopyrimidine nucleoside triphosphate. GTP + H2O <=> Formamidopyrimidine nucleoside triphosphate (R00428, EC 3.5.4.16). Catalysed by GTP cyclohydrolase IA: B224_3551.
Step 2: Formamidopyrimidine nucleoside triphosphate => 2,5-Diaminopyrimidine nucleoside triphosphate. Formamidopyrimidine nucleoside triphosphate + H2O <=> 2,5-Diaminopyrimidine nucleoside triphosphate + Formate (R05046, EC 3.5.4.16). Catalysed by GTP cyclohydrolase IA: B224_3551.
Step 3: 2,5-Diaminopyrimidine nucleoside triphosphate <=> 2,5-Diamino-6-(5'-triphosphoryl-3',4'-trihydroxy-2'-oxopentyl)-amino-4-oxopyrimidine (R05048, EC 3.5.4.16). Catalysed by GTP cyclohydrolase IA: B224_3551.
Step 4: 2,5-Diamino-6-(5'-triphosphoryl-3',4'-trihydroxy-2'-oxopentyl)-amino-4-oxopyrimidine => 7,8-Dihydroneopterin 3'-triphosphate. 7,8-Dihydroneopterin 3'-triphosphate + H2O <=> 2,5-Diamino-6-(5'-triphosphoryl-3',4'-trihydroxy-2'-oxopentyl)-amino-4-oxopyrimidine (R04639, EC 3.5.4.16). Catalysed by GTP cyclohydrolase IA: B224_3551.
Step 5: 7,8-Dihydroneopterin 3'-triphosphate => Dihydroneopterin phosphate. Reaction R04638.
Step 6: Dihydroneopterin phosphate => 7,8-Dihydroneopterin. Reaction R04621.
- Alternative to steps 5-6: 7,8-Dihydroneopterin 3'-triphosphate => 7,8-Dihydroneopterin. 7,8-Dihydroneopterin 3'-triphosphate + 3 H2O <=> 7,8-Dihydroneopterin + 3 Orthophosphate (R04620, EC 3.1.3.1). Catalysed by alkaline phosphatase: B224_3185, B224_3188.
Step 7: 7,8-Dihydroneopterin => 6-(Hydroxymethyl)-7,8-dihydropterin. 7,8-Dihydroneopterin <=> Glycolaldehyde + 6-(Hydroxymethyl)-7,8-dihydropterin (R03504, EC 4.1.2.25). Catalysed by 7,8-dihydroneopterin aldolase/epimerase/oxygenase: B224_0148.
Step 8: 6-(Hydroxymethyl)-7,8-dihydropterin => 6-Hydroxymethyl-7,8-dihydropterin diphosphate. ATP + 6-(Hydroxymethyl)-7,8-dihydropterin <=> AMP + 6-Hydroxymethyl-7,8-dihydropterin diphosphate (R03503, EC 2.7.6.3). Catalysed by 2-amino-4-hydroxy-6-hydroxymethyldihydropteridine diphosphokinase: B224_0147, B224_0487, B224_5039.
Step 9: From the product of step 7: 6-(Hydroxymethyl)-7,8-dihydropterin => Dihydropteroate. 6-(Hydroxymethyl)-7,8-dihydropterin + 4-Aminobenzoate <=> Dihydropteroate + H2O (R03066, EC 2.5.1.15). Catalysed by dihydropteroate synthase: B224_0850.
Step 10: From the product of step 8: 6-Hydroxymethyl-7,8-dihydropterin diphosphate => Dihydropteroate. 6-Hydroxymethyl-7,8-dihydropterin diphosphate + 4-Aminobenzoate <=> Diphosphate + Dihydropteroate (R03067, EC 2.5.1.15). Catalysed by dihydropteroate synthase: B224_0850.
Step 11: Dihydropteroate => Dihydrofolate. ATP + Dihydropteroate + L-Glutamate <=> ADP + Orthophosphate + Dihydrofolate (R02237, EC 6.3.2.12, 6.3.2.17). Catalysed by dihydrofolate synthase / folylpolyglutamate synthase: B224_2940.
Step 12: Dihydrofolate <=> Tetrahydrofolate. Tetrahydrofolate + NAD+ <=> Dihydrofolate + NADH + H+ (R00936, EC 1.5.1.3). Catalysed by dihydrofolate reductase: B224_0750. Alternatively: Tetrahydrofolate + NADP+ <=> Dihydrofolate + NADPH + H+ (R00939, EC 1.5.1.3). Catalysed by dihydrofolate reductase: B224_0750.

Pyridoxal phosphate biosynthesis, erythrose-4P => pyridoxal-P (module M00124, complete in this genome)
Step 1: D-Erythrose 4-phosphate <=> 4-Phospho-D-erythronate. D-Erythrose 4-phosphate + NAD+ + H2O <=> 4-Phospho-D-erythronate + NADH + H+ (R01825, EC 1.2.1.72). Catalysed by D-erythrose 4-phosphate dehydrogenase: B224_0362.
Step 2: 4-Phospho-D-erythronate <=> 2-Oxo-3-hydroxy-4-phosphobutanoate. 4-Phospho-D-erythronate + NAD+ <=> 2-Oxo-3-hydroxy-4-phosphobutanoate + NADH + H+ (R04210, EC 1.1.1.290). Catalysed by erythronate-4-phosphate dehydrogenase: B224_2948.
Step 3: 2-Oxo-3-hydroxy-4-phosphobutanoate <=> O-Phospho-4-hydroxy-L-threonine. O-Phospho-4-hydroxy-L-threonine + 2-Oxoglutarate <=> 2-Oxo-3-hydroxy-4-phosphobutanoate + L-Glutamate (R05085, EC 2.6.1.52). Catalysed by phosphoserine aminotransferase: B224_1678.
Step 4: O-Phospho-4-hydroxy-L-threonine => 2-Amino-3-oxo-4-phosphonooxybutyrate. O-Phospho-4-hydroxy-L-threonine + NAD+ <=> 2-Amino-3-oxo-4-phosphonooxybutyrate + NADH + H+ (R05681, EC 1.1.1.262). Catalysed by 4-hydroxythreonine-4-phosphate dehydrogenase: B224_4365.
Step 5: 2-Amino-3-oxo-4-phosphonooxybutyrate => 3-Amino-2-oxopropyl phosphate. 2-Amino-3-oxo-4-phosphonooxybutyrate <=> 3-Amino-2-oxopropyl phosphate + CO2 (R07406, EC 1.1.1.262). Catalysed by 4-hydroxythreonine-4-phosphate dehydrogenase: B224_4365.
Step 6: 3-Amino-2-oxopropyl phosphate => Pyridoxine phosphate. 3-Amino-2-oxopropyl phosphate + 1-Deoxy-D-xylulose 5-phosphate <=> Pyridoxine phosphate + Orthophosphate + 2 H2O (R05838, EC 2.6.99.2). Catalysed by pyridoxine 5-phosphate synthase: B224_0391.
Step 7: Pyridoxine phosphate => Pyridoxal phosphate. Pyridoxine phosphate + Oxygen <=> Hydrogen peroxide + Pyridoxal phosphate (R00278, EC 1.4.3.5). Catalysed by pyridoxamine 5'-phosphate oxidase: B224_1198.

De novo pyrimidine biosynthesis, glutamine (+ PRPP) => UMP (module M00051, complete in this genome)
Step 1: L-Glutamine => Carbamoyl phosphate. 2 ATP + L-Glutamine + HCO3- + H2O <=> 2 ADP + Orthophosphate + L-Glutamate + Carbamoyl phosphate (R00575, EC 6.3.5.5). Catalysed by carbamoyl-phosphate synthase large subunit: B224_3009; carbamoyl-phosphate synthase small subunit: B224_3011.
Step 2: Carbamoyl phosphate => N-Carbamoyl-L-aspartate. Carbamoyl phosphate + L-Aspartate <=> Orthophosphate + N-Carbamoyl-L-aspartate (R01397, EC 2.1.3.2). Catalysed by aspartate carbamoyltransferase catalytic subunit: B224_5073; aspartate carbamoyltransferase regulatory subunit: B224_5074.
Step 3: N-Carbamoyl-L-aspartate => (S)-Dihydroorotate. (S)-Dihydroorotate + H2O <=> N-Carbamoyl-L-aspartate (R01993, EC 3.5.2.3). Catalysed by dihydroorotase: B224_1505.
Step 4: (S)-Dihydroorotate => Orotate. (S)-Dihydroorotate + Quinone <=> Orotate + Hydroquinone (R01868, EC 1.3.5.2). Catalysed by dihydroorotate dehydrogenase: B224_2322.
